TBE6-bin-10 (celawson87/reverseEcology): Inositol phosphate metabolism
Organism: an organism or community that the file does not name
4 reactions and 4 genes.
The model file names no subsystems; reactions are grouped by the subsystem or pathway that their identifiers have in BiGG, VMH, KEGG or MetaCyc, so a group may be only a fragment of its pathway.

1. 1D myo Inositol 1 phosphate phosphohydrolase, EC 3.1.3.25
   H2O + Inositol 1-phosphate => Phosphate + L-Inositol  (cytosol)
   Genes: TBE6-bin-10_CDS_3996

2. myo inositol hexakisphosphate 4 phosphohydrolase, EC 3.1.3.26, 3.1.3.62
   H2O + Phytate <=> Phosphate + H+ + Inositol 1,2,3,5,6-pentakisphosphate  (cytosol)
   Genes: TBE6-bin-10_CDS_5568 or TBE6-bin-10_CDS_5028

3. 1D myo Inositol 4 phosphate phosphohydrolase, EC 3.1.3.25
   H2O + Inositol 4-phosphate => Phosphate + L-Inositol  (cytosol)
   Genes: TBE6-bin-10_CDS_3996

4. ATP:1D-myo-inositol-1,4,5-trisphosphate 3-phosphotransferase, EC 2.7.1.127
   ATP + Ins(1,4,5)P3 <=> ADP + Inositol 1,3,4,5-tetrakisphosphate  (cytosol)
   Genes: TBE6-bin-10_CDS_3500